One subsystem of Gut microbiome atlas model msp_0350, a genome-scale metabolic model of Fournierella massiliensis (metagenomic species pangenome msp_0350): 3 reactions.
The model file names no subsystems; reactions are grouped by the subsystem or pathway that their identifiers have in BiGG, VMH, KEGG or MetaCyc, so a group may be only a fragment of its pathway.

- H2O + Phosphoenolpyruvate + D-Arabinose5-phosphate -> Phosphate + H+ + 3-Deoxy-D-manno-octulosonate8-phosphate in the cytosol. 2-Dehydro-3-deoxy-D-octonate-8-phosphate (EC 2.5.1.55, 4.1.2.16), no gene assigned.
- H2O + 3-Deoxy-D-manno-octulosonate8-phosphate -> Phosphate + H+ + KDO in the cytosol. 3-Deoxy-D-manno-octulosonate-8-phosphate 8-phosphohydrolase (EC 3.1.3.45), no gene assigned.
- CTP + KDO -> PPi + CMP-KDO in the cytosol. CTP:3-deoxy-D-manno-octulosonate cytidylyltransferase (EC 2.7.7.38), no gene assigned.

Subsystem: Lipopolysaccharide biosynthesis